Biosynthesis of cofactors - Sphingosinicella sp. BN140058 (part 1 of 2)
KEGG pathway sphs01240
Organism: Sphingosinicella sp. BN140058 (Prokaryotes > Bacteria > Alphaproteobacteria > Sphingosinicella)
Genes are placed on KEGG's reference pathway by orthology. The organism may not use every step.
Only part of this genome's gene assignments is listed here.
Class: Pathway map

## Cobalamin biosynthesis, cobyrinate a,c-diamide => cobalamin (module M00122, complete in this genome)
1) Cob(II)yrinate a,c diamide => Adenosyl cobyrinate a,c diamide. 2 ATP + 2 Cob(II)yrinate a,c diamide + [Reduced NADPH---hemoprotein reductase] <=> 2 Triphosphate + 2 Adenosyl cobyrinate a,c diamide + [Oxidized NADPH---hemoprotein reductase] (R12184, EC 2.5.1.17). Catalysed by cob(I)alamin adenosyltransferase: ETR14_12410; cob(I)alamin adenosyltransferase: cobO (ETR14_14175).
2) Adenosyl cobyrinate a,c diamide => Adenosyl cobyrinate hexaamide. Adenosyl cobyrinate a,c diamide + 4 L-Glutamine + 4 ATP + 4 H2O <=> Adenosyl cobyrinate hexaamide + 4 L-Glutamate + 4 Orthophosphate + 4 ADP (R05225, EC 6.3.5.10). Catalysed by adenosylcobyric acid synthase: ETR14_14135.
3) Adenosyl cobyrinate hexaamide => Adenosyl cobinamide. ATP + Adenosyl cobyrinate hexaamide + (R)-1-Aminopropan-2-ol <=> ADP + Orthophosphate + Adenosyl cobinamide (R07302, EC 6.3.1.10). Catalysed by cobalamin biosynthesis protein CobC: ETR14_14125; adenosylcobinamide-phosphate synthase: cobD (ETR14_14130).
4) Adenosyl cobinamide => Adenosyl cobinamide phosphate. Adenosyl cobinamide + ATP <=> Adenosyl cobinamide phosphate + ADP (R05221, EC 2.7.1.156). Catalysed by adenosylcobinamide kinase / adenosylcobinamide-phosphate guanylyltransferase: cobU (ETR14_14120). Alternatively: Adenosyl cobinamide + GTP <=> Adenosyl cobinamide phosphate + GDP (R06558, EC 2.7.1.156). Catalysed by adenosylcobinamide kinase / adenosylcobinamide-phosphate guanylyltransferase: cobU.
  Alternative to steps 3-4: Adenosyl cobyrinate hexaamide => Adenosyl cobinamide phosphate. Adenosyl cobyrinate hexaamide + D-1-Aminopropan-2-ol O-phosphate + ATP <=> Adenosyl cobinamide phosphate + ADP + Orthophosphate (R06529, EC 6.3.1.10). Catalysed by cobalamin biosynthesis protein CobC: ETR14_14125; adenosylcobinamide-phosphate synthase: cobD.
5) Adenosyl cobinamide phosphate => Adenosine-GDP-cobinamide. Adenosyl cobinamide phosphate + GTP <=> Adenosine-GDP-cobinamide + Diphosphate (R05222, EC 2.7.7.62). Catalysed by adenosylcobinamide kinase / adenosylcobinamide-phosphate guanylyltransferase: cobU.
6) New starting compound: Dimethylbenzimidazole => N1-(5-Phospho-alpha-D-ribosyl)-5,6-dimethylbenzimidazole. Nicotinate D-ribonucleotide + Dimethylbenzimidazole <=> Nicotinate + N1-(5-Phospho-alpha-D-ribosyl)-5,6-dimethylbenzimidazole + H+ (R04148, EC 2.4.2.21). Catalysed by nicotinate-nucleotide--dimethylbenzimidazole phosphoribosyltransferase: cobT (ETR14_14150).
7) N1-(5-Phospho-alpha-D-ribosyl)-5,6-dimethylbenzimidazole => alpha-Ribazole. N1-(5-Phospho-alpha-D-ribosyl)-5,6-dimethylbenzimidazole + H2O <=> alpha-Ribazole + Orthophosphate (R04594, EC 3.1.3.73). Catalysed by alpha-ribazole phosphatase: ETR14_14145.
8) Adenosine-GDP-cobinamide + alpha-Ribazole => Cobamide coenzyme. Cobamide coenzyme + GMP <=> Adenosine-GDP-cobinamide + alpha-Ribazole (R05223, EC 2.7.8.26). Catalysed by adenosylcobinamide-GDP ribazoletransferase: ETR14_14140.

## Tetrahydrofolate biosynthesis, GTP => THF (module M00126, complete in this genome)
1) GTP => Formamidopyrimidine nucleoside triphosphate. GTP + H2O <=> Formamidopyrimidine nucleoside triphosphate (R00428, EC 3.5.4.16). Catalysed by GTP cyclohydrolase IA: folE (ETR14_21855).
2) Formamidopyrimidine nucleoside triphosphate => 2,5-Diaminopyrimidine nucleoside triphosphate. Formamidopyrimidine nucleoside triphosphate + H2O <=> 2,5-Diaminopyrimidine nucleoside triphosphate + Formate (R05046, EC 3.5.4.16). Catalysed by GTP cyclohydrolase IA: folE.
3) 2,5-Diaminopyrimidine nucleoside triphosphate <=> 2,5-Diamino-6-(5'-triphosphoryl-3',4'-trihydroxy-2'-oxopentyl)-amino-4-oxopyrimidine (R05048, EC 3.5.4.16). Catalysed by GTP cyclohydrolase IA: folE.
4) 2,5-Diamino-6-(5'-triphosphoryl-3',4'-trihydroxy-2'-oxopentyl)-amino-4-oxopyrimidine => 7,8-Dihydroneopterin 3'-triphosphate. 7,8-Dihydroneopterin 3'-triphosphate + H2O <=> 2,5-Diamino-6-(5'-triphosphoryl-3',4'-trihydroxy-2'-oxopentyl)-amino-4-oxopyrimidine (R04639, EC 3.5.4.16). Catalysed by GTP cyclohydrolase IA: folE.
5) 7,8-Dihydroneopterin 3'-triphosphate => Dihydroneopterin phosphate. Reaction R04638.
6) Dihydroneopterin phosphate => 7,8-Dihydroneopterin. Reaction R04621.
  Alternative to steps 5-6: 7,8-Dihydroneopterin 3'-triphosphate => 7,8-Dihydroneopterin. 7,8-Dihydroneopterin 3'-triphosphate + 3 H2O <=> 7,8-Dihydroneopterin + 3 Orthophosphate (R04620, EC 3.1.3.1). Catalysed by alkaline phosphatase: ETR14_09280; alkaline phosphatase D: ETR14_14350.
7) 7,8-Dihydroneopterin => 6-(Hydroxymethyl)-7,8-dihydropterin. 7,8-Dihydroneopterin <=> Glycolaldehyde + 6-(Hydroxymethyl)-7,8-dihydropterin (R03504, EC 4.1.2.25). Catalysed by 7,8-dihydroneopterin aldolase/epimerase/oxygenase: ETR14_08740.
8) 6-(Hydroxymethyl)-7,8-dihydropterin => 6-Hydroxymethyl-7,8-dihydropterin diphosphate. ATP + 6-(Hydroxymethyl)-7,8-dihydropterin <=> AMP + 6-Hydroxymethyl-7,8-dihydropterin diphosphate (R03503, EC 2.7.6.3). Catalysed by 2-amino-4-hydroxy-6-hydroxymethyldihydropteridine diphosphokinase: folK (ETR14_25670).
9) From the product of step 7: 6-(Hydroxymethyl)-7,8-dihydropterin => Dihydropteroate. 6-(Hydroxymethyl)-7,8-dihydropterin + 4-Aminobenzoate <=> Dihydropteroate + H2O (R03066, EC 2.5.1.15). Catalysed by dihydropteroate synthase: folP (ETR14_19155).
10) From the product of step 8: 6-Hydroxymethyl-7,8-dihydropterin diphosphate => Dihydropteroate. 6-Hydroxymethyl-7,8-dihydropterin diphosphate + 4-Aminobenzoate <=> Diphosphate + Dihydropteroate (R03067, EC 2.5.1.15). Catalysed by dihydropteroate synthase: folP.
11) Dihydropteroate => Dihydrofolate. ATP + Dihydropteroate + L-Glutamate <=> ADP + Orthophosphate + Dihydrofolate (R02237, EC 6.3.2.12, 6.3.2.17). Catalysed by dihydrofolate synthase / folylpolyglutamate synthase: ETR14_21555.
12) Dihydrofolate <=> Tetrahydrofolate. Tetrahydrofolate + NAD+ <=> Dihydrofolate + NADH + H+ (R00936, EC 1.5.1.3). Catalysed by dihydrofolate reductase: ETR14_03985. Alternatively: Tetrahydrofolate + NADP+ <=> Dihydrofolate + NADPH + H+ (R00939, EC 1.5.1.3). Catalysed by dihydrofolate reductase: ETR14_03985.

## Pyrimidine ribonucleotide biosynthesis, UMP => UDP/UTP,CDP/CTP (module M00052, complete in this genome)
1) UMP <=> UDP. ATP + UMP <=> ADP + UDP (R00158, EC 2.7.4.22). Catalysed by uridylate kinase: ETR14_24770.
2) UDP <=> UTP. ATP + UDP <=> ADP + UTP (R00156, EC 2.7.4.6). Catalysed by nucleoside-diphosphate kinase: ETR14_23820.
3) UTP => CTP. ATP + UTP + Ammonia <=> ADP + Orthophosphate + CTP (R00571, EC 6.3.4.2). Catalysed by CTP synthase: ETR14_23140. Alternatively: ATP + UTP + L-Glutamine + H2O <=> ADP + Orthophosphate + CTP + L-Glutamate (R00573, EC 6.3.4.2). Catalysed by CTP synthase: ETR14_23140.
4) CTP <=> CDP. ATP + CDP <=> ADP + CTP (R00570, EC 2.7.4.6). Catalysed by nucleoside-diphosphate kinase: ETR14_23820.

## NAD biosynthesis, aspartate => quinolinate => NAD (module M00115, complete in this genome)
1) L-Aspartate => Iminoaspartate. L-Aspartate + Oxygen <=> Iminoaspartate + Hydrogen peroxide (R00481, EC 1.4.3.16). Catalysed by L-aspartate oxidase: ETR14_10785.
2) Iminoaspartate => Quinolinate. Quinolinate + 2 H2O + Orthophosphate <=> Iminoaspartate + Glycerone phosphate (R04292, EC 2.5.1.72). Catalysed by quinolinate synthase: nadA (ETR14_19730).
3) Quinolinate => Nicotinate D-ribonucleotide. Nicotinate D-ribonucleotide + Diphosphate + CO2 <=> Quinolinate + 5-Phospho-alpha-D-ribose 1-diphosphate (R03348, EC 2.4.2.19). Catalysed by nicotinate-nucleotide pyrophosphorylase (carboxylating): nadC (ETR14_19740).
4) Nicotinate D-ribonucleotide => Deamino-NAD+. ATP + Nicotinate D-ribonucleotide <=> Diphosphate + Deamino-NAD+ (R03005, EC 2.7.7.18). Catalysed by nicotinate-nucleotide adenylyltransferase: ETR14_03240.
5) Deamino-NAD+ => NAD+. ATP + Deamino-NAD+ + L-Glutamine + H2O <=> AMP + Diphosphate + NAD+ + L-Glutamate (R00257, EC 6.3.5.1). Catalysed by NAD+ synthase (glutamine-hydrolysing): ETR14_09265.

## Coenzyme A biosynthesis, pantothenate => CoA (module M00120, complete in this genome)
1) Pantothenate => D-4'-Phosphopantothenate. ATP + Pantothenate <=> ADP + D-4'-Phosphopantothenate (R03018, EC 2.7.1.33). Catalysed by type III pantothenate kinase: ETR14_22615.
2) D-4'-Phosphopantothenate => (R)-4'-Phosphopantothenoyl-L-cysteine. CTP + D-4'-Phosphopantothenate + L-Cysteine <=> CMP + Diphosphate + (R)-4'-Phosphopantothenoyl-L-cysteine (R04231, EC 6.3.2.5). Catalysed by phosphopantothenoylcysteine decarboxylase / phosphopantothenate---cysteine ligase: coaBC (ETR14_25485).
3) (R)-4'-Phosphopantothenoyl-L-cysteine => Pantetheine 4'-phosphate. (R)-4'-Phosphopantothenoyl-L-cysteine <=> Pantetheine 4'-phosphate + CO2 (R03269, EC 4.1.1.36). Catalysed by phosphopantothenoylcysteine decarboxylase / phosphopantothenate---cysteine ligase: coaBC.
4) Pantetheine 4'-phosphate => Dephospho-CoA. ATP + Pantetheine 4'-phosphate <=> Diphosphate + Dephospho-CoA (R03035, EC 2.7.7.3). Catalysed by pantetheine-phosphate adenylyltransferase: ETR14_04770.
5) Dephospho-CoA => CoA. ATP + Dephospho-CoA <=> ADP + CoA (R00130, EC 2.7.1.24). Catalysed by dephospho-CoA kinase: ETR14_10590.

## Biotin biosynthesis, pimeloyl-ACP/CoA => biotin (module M00123, complete in this genome)
1) Pimeloyl-[acyl-carrier protein] => 8-Amino-7-oxononanoate. Pimeloyl-[acyl-carrier protein] + L-Alanine <=> 8-Amino-7-oxononanoate + Acyl-carrier protein + CO2 (R10124, EC 2.3.1.47). Catalysed by 8-amino-7-oxononanoate synthase: ETR14_08260.
2) New starting compound: Pimeloyl-CoA => 8-Amino-7-oxononanoate. Pimeloyl-CoA + L-Alanine <=> 8-Amino-7-oxononanoate + CoA + CO2 (R03210, EC 2.3.1.47). Catalysed by 8-amino-7-oxononanoate synthase: ETR14_08260.
3) 8-Amino-7-oxononanoate => 7,8-Diaminononanoate. S-Adenosyl-L-methionine + 8-Amino-7-oxononanoate <=> S-Adenosyl-4-methylthio-2-oxobutanoate + 7,8-Diaminononanoate (R03231, EC 2.6.1.62). Catalysed by adenosylmethionine---8-amino-7-oxononanoate aminotransferase: ETR14_08270.
4) 7,8-Diaminononanoate => Dethiobiotin. ATP + 7,8-Diaminononanoate + CO2 <=> ADP + Orthophosphate + Dethiobiotin (R03182, EC 6.3.3.3). Catalysed by dethiobiotin synthetase: bioD (ETR14_08265).
5) Dethiobiotin => Biotin. Dethiobiotin + Sulfur donor + 2 S-Adenosyl-L-methionine + 2 e- + 2 H+ <=> Biotin + 2 L-Methionine + 2 5'-Deoxyadenosine (R01078, EC 2.8.1.6). Catalysed by biotin synthase: bioB (ETR14_05880).

## Molybdenum cofactor biosynthesis, GTP => molybdenum cofactor (module M00880, complete in this genome)
1) GTP => (8S)-3',8-Cyclo-7,8-dihydroguanosine 5'-triphosphate. GTP + S-Adenosyl-L-methionine + Reduced acceptor <=> (8S)-3',8-Cyclo-7,8-dihydroguanosine 5'-triphosphate + 5'-Deoxyadenosine + L-Methionine + Acceptor (R09394, EC 4.1.99.22). Catalysed by GTP 3',8-cyclase: moaA (ETR14_25005).
2) (8S)-3',8-Cyclo-7,8-dihydroguanosine 5'-triphosphate => Precursor Z. (8S)-3',8-Cyclo-7,8-dihydroguanosine 5'-triphosphate + H2O <=> Precursor Z + Diphosphate (R11372, EC 4.6.1.17). Catalysed by cyclic pyranopterin monophosphate synthase: moaC (ETR14_25020).
3) Precursor Z => Molybdopterin. Precursor Z + 2 Thiocarboxy-[sulfur-carrier protein] <=> Molybdopterin + 2 Sulfur-carrier protein (R09395, EC 2.8.1.12). Catalysed by molybdopterin synthase catalytic subunit: ETR14_19955, ETR14_25030.
4) Molybdopterin => Adenylated molybdopterin. ATP + Molybdopterin <=> Diphosphate + Adenylated molybdopterin (R09726, EC 2.7.7.75). Catalysed by molybdopterin adenylyltransferase: moaB (ETR14_25025).
5) Adenylated molybdopterin => Molybdoenzyme molybdenum cofactor. Adenylated molybdopterin + Molybdate <=> Molybdoenzyme molybdenum cofactor + AMP + H2O (R09735, EC 2.10.1.1). Catalysed by molybdopterin molybdotransferase: ETR14_14105, ETR14_25015.

## Adenine ribonucleotide biosynthesis, IMP => ADP,ATP (module M00049, complete in this genome)
1) IMP => N6-(1,2-Dicarboxyethyl)-AMP. GTP + IMP + L-Aspartate <=> GDP + Orthophosphate + N6-(1,2-Dicarboxyethyl)-AMP (R01135, EC 6.3.4.4). Catalysed by adenylosuccinate synthase: ETR14_06680.
2) N6-(1,2-Dicarboxyethyl)-AMP => AMP. N6-(1,2-Dicarboxyethyl)-AMP <=> Fumarate + AMP (R01083, EC 4.3.2.2). Catalysed by adenylosuccinate lyase: ETR14_02285.
3) AMP => ADP. ATP + AMP <=> 2 ADP (R00127, EC 2.7.4.3). Catalysed by adenylate kinase: ETR14_15260.
4) ADP => ATP. ATP + NDP <=> ADP + Nucleoside triphosphate (R00331, EC 2.7.4.6). Catalysed by nucleoside-diphosphate kinase: ETR14_23820.

## Lipoic acid biosynthesis, plants and bacteria, octanoyl-ACP => dihydrolipoyl-E2/H (module M00881, complete in this genome)
1) Octanoyl-[acp] => [Lipoyl-carrier protein E2]-N6-octanoyl-L-lysine. Octanoyl-[acp] + Lipoyl-carrier protein E2 <=> [Lipoyl-carrier protein E2]-N6-octanoyl-L-lysine + Acyl-carrier protein (R12427, EC 2.3.1.181). Catalysed by lipoyl(octanoyl) transferase: lipB (ETR14_25940).
2) [Lipoyl-carrier protein E2]-N6-octanoyl-L-lysine => Enzyme N6-(dihydrolipoyl)lysine. [Lipoyl-carrier protein E2]-N6-octanoyl-L-lysine + [Fe-S] cluster scaffold protein carrying a [4Fe-4S]2+ cluster + 2 S-Adenosyl-L-methionine + 2 Reduced [2Fe-2S] ferredoxin + 8 H+ <=> Enzyme N6-(dihydrolipoyl)lysine + [Fe-S] cluster scaffold protein + 2 Hydrogen sulfide + 4 Fe2+ + 2 L-Methionine + 2 5'-Deoxyadenosine + 2 Oxidized [2Fe-2S] ferredoxin (R12423, EC 2.8.1.8). Catalysed by lipoyl synthase: lipA (ETR14_24240).
3) From the substrate of step 1: Octanoyl-[acp] => [Glycine cleavage system H]-N6-octanoyl-L-lysine. Octanoyl-[acp] + Glycine cleavage system H <=> [Glycine cleavage system H]-N6-octanoyl-L-lysine + Acyl-carrier protein (R12428, EC 2.3.1.181). Catalysed by lipoyl(octanoyl) transferase: lipB.
4) [Glycine cleavage system H]-N6-octanoyl-L-lysine => Dihydrolipoylprotein. [Glycine cleavage system H]-N6-octanoyl-L-lysine + [Fe-S] cluster scaffold protein carrying a [4Fe-4S]2+ cluster + 2 S-Adenosyl-L-methionine + 2 Reduced [2Fe-2S] ferredoxin + 8 H+ <=> Dihydrolipoylprotein + [Fe-S] cluster scaffold protein + 2 Hydrogen sulfide + 4 Fe2+ + 2 L-Methionine + 2 5'-Deoxyadenosine + 2 Oxidized [2Fe-2S] ferredoxin (R12424, EC 2.8.1.8). Catalysed by lipoyl synthase: lipA.

## Glutathione biosynthesis, glutamate => glutathione (module M00118, complete in this genome)
1) L-Glutamate => gamma-L-Glutamyl-L-cysteine. ATP + L-Glutamate + L-Cysteine <=> ADP + Orthophosphate + gamma-L-Glutamyl-L-cysteine (R00894, EC 6.3.2.2). Catalysed by glutamate---cysteine ligase: ETR14_04150.
2) gamma-L-Glutamyl-L-cysteine => Glutathione. ATP + gamma-L-Glutamyl-L-cysteine + Glycine <=> ADP + Orthophosphate + Glutathione (R00497, EC 6.3.2.3). Catalysed by glutathione synthase: ETR14_02430.

## Riboflavin biosynthesis, plants and bacteria, GTP => riboflavin/FMN/FAD (module M00125, partly present)
1) GTP => 2,5-Diamino-6-(5-phospho-D-ribosylamino)pyrimidin-4(3H)-one. GTP + 4 H2O <=> Formate + 2,5-Diamino-6-(5-phospho-D-ribosylamino)pyrimidin-4(3H)-one + 2 Orthophosphate (R00425, EC 3.5.4.25). Catalysed by GTP cyclohydrolase II: ribA (ETR14_10475); 3,4-dihydroxy 2-butanone 4-phosphate synthase / GTP cyclohydrolase II: ribB (ETR14_10930).
2) 2,5-Diamino-6-(5-phospho-D-ribosylamino)pyrimidin-4(3H)-one => 5-Amino-6-(5'-phosphoribosylamino)uracil. 2,5-Diamino-6-(5-phospho-D-ribosylamino)pyrimidin-4(3H)-one + H2O <=> 5-Amino-6-(5'-phosphoribosylamino)uracil + Ammonia (R03459, EC 3.5.4.26). Catalysed by diaminohydroxyphosphoribosylaminopyrimidine deaminase / 5-amino-6-(5-phosphoribosylamino)uracil reductase: ribD (ETR14_10920).
3) 5-Amino-6-(5'-phosphoribosylamino)uracil => 5-Amino-6-(5'-phospho-D-ribitylamino)uracil. 5-Amino-6-(5'-phospho-D-ribitylamino)uracil + NADP+ <=> 5-Amino-6-(5'-phosphoribosylamino)uracil + NADPH + H+ (R03458, EC 1.1.1.193). Catalysed by diaminohydroxyphosphoribosylaminopyrimidine deaminase / 5-amino-6-(5-phosphoribosylamino)uracil reductase: ribD.
4) 5-Amino-6-(5'-phospho-D-ribitylamino)uracil => 5-Amino-6-(1-D-ribitylamino)uracil. Reaction R07280.
5) New starting compound: D-Ribulose 5-phosphate => L-3,4-Dihydroxybutan-2-one 4-phosphate. D-Ribulose 5-phosphate <=> L-3,4-Dihydroxybutan-2-one 4-phosphate + Formate (R07281, EC 4.1.99.12). Catalysed by 3,4-dihydroxy 2-butanone 4-phosphate synthase / GTP cyclohydrolase II: ribB.
6) 5-Amino-6-(1-D-ribitylamino)uracil + L-3,4-Dihydroxybutan-2-one 4-phosphate => 6,7-Dimethyl-8-(D-ribityl)lumazine. 5-Amino-6-(1-D-ribitylamino)uracil + L-3,4-Dihydroxybutan-2-one 4-phosphate <=> 6,7-Dimethyl-8-(D-ribityl)lumazine + 2 H2O + Orthophosphate (R04457, EC 2.5.1.78). Catalysed by 6,7-dimethyl-8-ribityllumazine synthase: ETR14_10935.
7) 6,7-Dimethyl-8-(D-ribityl)lumazine => Riboflavin. 2 6,7-Dimethyl-8-(D-ribityl)lumazine <=> Riboflavin + 5-Amino-6-(1-D-ribitylamino)uracil (R00066, EC 2.5.1.9). Catalysed by riboflavin synthase: ETR14_10925.
8) Riboflavin => FMN. ATP + Riboflavin <=> ADP + FMN (R00549, EC 2.7.1.26). Catalysed by riboflavin kinase / FMN adenylyltransferase: ETR14_03990.
9) FMN => FAD. ATP + FMN <=> Diphosphate + FAD (R00161, EC 2.7.7.2). Catalysed by riboflavin kinase / FMN adenylyltransferase: ETR14_03990.

## Heme biosynthesis, plants and bacteria, glutamate => heme (module M00121, partly present)
1) L-Glutamate => L-Glutamyl-tRNA(Glu). tRNA(Glu) + L-Glutamate + ATP <=> L-Glutamyl-tRNA(Glu) + Diphosphate + AMP (R05578, EC 6.1.1.17). Catalysed by glutamyl-tRNA synthetase: ETR14_10905, ETR14_22670.
2) L-Glutamyl-tRNA(Glu) => (S)-4-Amino-5-oxopentanoate. Reaction R04109.
3) (S)-4-Amino-5-oxopentanoate => 5-Aminolevulinate. Reaction R02272.
4) 5-Aminolevulinate => Porphobilinogen. 2 5-Aminolevulinate <=> Porphobilinogen + 2 H2O (R00036, EC 4.2.1.24). Catalysed by porphobilinogen synthase: hemB (ETR14_02115).
5) Porphobilinogen => Hydroxymethylbilane. 4 Porphobilinogen + H2O <=> Hydroxymethylbilane + 4 Ammonia (R00084, EC 2.5.1.61). Catalysed by hydroxymethylbilane synthase: ETR14_10720.
6) Hydroxymethylbilane => Uroporphyrinogen III. Hydroxymethylbilane <=> Uroporphyrinogen III + H2O (R03165, EC 4.2.1.75). Catalysed by uroporphyrinogen-III synthase: ETR14_10715.
7) Uroporphyrinogen III => Coproporphyrinogen III. Uroporphyrinogen III <=> Coproporphyrinogen III + 4 CO2 (R03197, EC 4.1.1.37). Catalysed by uroporphyrinogen decarboxylase: ETR14_10570.
8) Coproporphyrinogen III => Protoporphyrinogen IX. Coproporphyrinogen III + Oxygen <=> Protoporphyrinogen IX + 2 CO2 + 2 H2O (R03220, EC 1.3.3.3). Catalysed by coproporphyrinogen III oxidase: ETR14_25925. Alternatively: Coproporphyrinogen III + 2 S-Adenosyl-L-methionine <=> Protoporphyrinogen IX + 2 CO2 + 2 L-Methionine + 2 5'-Deoxyadenosine (R06895, EC 1.3.98.3). Catalysed by oxygen-independent coproporphyrinogen III oxidase: hemN (ETR14_20940).
9) Protoporphyrinogen IX => Protoporphyrin. Reaction R03222 or R09489 or R12605.
10) Protoporphyrin => Heme. Protoporphyrin + Fe2+ <=> Heme + 2 H+ (R00310, EC 4.98.1.1). Catalysed by protoporphyrin/coproporphyrin ferrochelatase: ETR14_13535.

## Pimeloyl-ACP biosynthesis, BioC-BioH pathway, malonyl-ACP => pimeloyl-ACP (module M00572, partly present)
1) Malonyl-[acyl-carrier protein] => Malonyl-[acp] methyl ester. Reaction R09543.
2) Malonyl-[acp] methyl ester => 3-Ketoglutaryl-[acp] methyl ester. Malonyl-[acp] methyl ester + Malonyl-[acyl-carrier protein] <=> 3-Ketoglutaryl-[acp] methyl ester + CO2 + Acyl-carrier protein (R10115, EC 2.3.1.179). Catalysed by 3-oxoacyl-[acyl-carrier-protein] synthase II: fabF (ETR14_25360).
3) 3-Ketoglutaryl-[acp] methyl ester => 3-Hydroxyglutaryl-[acp] methyl ester. 3-Ketoglutaryl-[acp] methyl ester + NADPH + H+ <=> 3-Hydroxyglutaryl-[acp] methyl ester + NADP+ (R10116, EC 1.1.1.100). Catalysed by 3-oxoacyl-[acyl-carrier protein] reductase: ETR14_08300, ETR14_14870, ETR14_19555, fabG (ETR14_25370).
4) 3-Hydroxyglutaryl-[acp] methyl ester => Enoylglutaryl-[acp] methyl ester. 3-Hydroxyglutaryl-[acp] methyl ester <=> Enoylglutaryl-[acp] methyl ester + H2O (R10117, EC 4.2.1.59). Catalysed by 3-hydroxyacyl-[acyl-carrier-protein] dehydratase: fabZ (ETR14_24730).
5) Enoylglutaryl-[acp] methyl ester => Glutaryl-[acp] methyl ester. Enoylglutaryl-[acp] methyl ester + NADPH + H+ <=> Glutaryl-[acp] methyl ester + NADP+ (R10118, EC 1.3.1.10). Catalysed by enoyl-[acyl-carrier protein] reductase I: fabI (ETR14_06700).
6) Glutaryl-[acp] methyl ester => 3-Ketopimeloyl-[acp] methyl ester. Glutaryl-[acp] methyl ester + Malonyl-[acyl-carrier protein] <=> 3-Ketopimeloyl-[acp] methyl ester + CO2 + Acyl-carrier protein (R10119, EC 2.3.1.179). Catalysed by 3-oxoacyl-[acyl-carrier-protein] synthase II: fabF.
7) 3-Ketopimeloyl-[acp] methyl ester => 3-Hydroxypimeloyl-[acp] methyl ester. 3-Ketopimeloyl-[acp] methyl ester + NADPH + H+ <=> 3-Hydroxypimeloyl-[acp] methyl ester + NADP+ (R10120, EC 1.1.1.100). Catalysed by 3-oxoacyl-[acyl-carrier protein] reductase: ETR14_08300, ETR14_14870, ETR14_19555, fabG.
8) 3-Hydroxypimeloyl-[acp] methyl ester => Enoylpimeloyl-[acp] methyl ester. 3-Hydroxypimeloyl-[acp] methyl ester <=> Enoylpimeloyl-[acp] methyl ester + H2O (R10121, EC 4.2.1.59). Catalysed by 3-hydroxyacyl-[acyl-carrier-protein] dehydratase: fabZ.
